Alanine and Aspartate Metabolism in Achromobacter xylosoxidans
Subsystem of Achromobacter xylosoxidans GCA_001299015.1 (cristalzucsd/Achromobacter_xylosoxidans), a genome-scale metabolic model of Achromobacter xylosoxidans. It holds 9 reactions and 8 genes.
The model file names no subsystems; reactions are grouped by the subsystem or pathway that their identifiers have in BiGG, VMH, KEGG or MetaCyc, so a group may be only a fragment of its pathway.

reaction | equation | compartment | EC | gene rule | PMID
Alanine racemase | L-Alanine <-> D-Alanine | cytoplasm | 5.1.1.1 | G_CUJ56808__46__1 [CUJ56808.1] or G_CUI26847__46__1 [CUI26847.1] | -
D-Amino acid dehydrogenase | H2O + D-Alanine + FAD -> FADH2 + Ammonium + Pyruvate | cytoplasm | 1.4.99.1 | G_CUJ58627__46__1 [CUJ58627.1] | -
L-alanine transaminase | 2-Oxoglutarate + L-Alanine <-> L-Glutamate + Pyruvate | cytoplasm | 2.6.1.2 | G_CUI65094__46__1 [CUI65094.1] | -
Aspartate transaminase | 2-Oxoglutarate + L-Aspartate <-> L-Glutamate + Oxaloacetate | cytoplasm | 2.6.1.1 | G_CUI30154__46__1 [CUI30154.1] or G_CUI30154__46__1 [CUI30154.1] | -
L-asparaginase | H2O + L-Asparagine -> Ammonium + L-Aspartate | periplasm | 3.5.1.38, 3.5.5.4, 3.5.1.1 | G_CUJ54198__46__1 [CUJ54198.1] | -
L-aspartase | L-Aspartate -> Ammonium + Fumarate | cytoplasm | 4.3.1.1 | G_CUJ47220__46__1 [CUJ47220.1] | -
L-asparaginase | H2O + L-Asparagine -> L-Aspartate + Ammonium | cytoplasm | 3.5.1.38, 3.5.5.4, 3.5.1.1 | G_CUJ54198__46__1 [CUJ54198.1] | -
Asparagine synthetase | L-Aspartate + Ammonium + ATP -> H+ + Diphosphate + AMP + L-Asparagine | cytoplasm | 6.3.1.1, 6.3.5.4 | G_CUJ20495__46__1 [CUJ20495.1] | -
Asparagine synthase (glutamine-hydrolysing) | L-Aspartate + ATP + L-Glutamine + H2O -> H+ + Diphosphate + L-Glutamate + AMP + L-Asparagine | cytoplasm | 6.3.5.4 | G_CUJ20495__46__1 [CUJ20495.1] | -

Genes: G_CUJ56808__46__1, G_CUI26847__46__1, G_CUI65094__46__1, G_CUI30154__46__1, G_CUJ47220__46__1, G_CUJ54198__46__1, G_CUJ20495__46__1, G_CUJ58627__46__1